One subsystem of GCF_039832195.1 (pascalaldo/bigg_models_data), a genome-scale metabolic model of an organism or community that the file does not name: 64 reactions and 61 genes.
The model file names no subsystems; reactions are grouped by the subsystem or pathway that their identifiers have in BiGG, VMH, KEGG or MetaCyc, so a group may be only a fragment of its pathway.

- 1,2-Diacyl-sn-glycerol (dihexadecanoyl, n-C16:0) [periplasm] => 1,2-Diacyl-sn-glycerol (dihexadecanoyl, n-C16:0) [cytosol]. 1,2 diacylglycerol transport via flipping (periplasm to cytoplasm, n-C16:0), no gene assigned.
- 3-Oxoadipate [periplasm] + H+ [periplasm] => 3-Oxoadipate [cytosol] + H+ [cytosol]. 3OXOADPt LPAREN pp RPAREN, no gene assigned.
- Acetaldehyde [periplasm] <=> Acetaldehyde [cytosol]. Acetaldehyde reversible transport (periplasm), spontaneous (no gene).
- Adenine [periplasm] + H+ [periplasm] => Adenine [cytosol] + H+ [cytosol]. Adenine transport via proton symport (reversible) (periplasm), encoded by CLOINNGCF_039832195_05155.
- 2-Aminoethylphosphonate [periplasm] + ATP [cytosol] + H2O [cytosol] => 2-Aminoethylphosphonate [cytosol] + ADP [cytosol] + H+ [cytosol] + Phosphate [cytosol]. AEP transport via ABC system periplasm, encoded by CLOINNGCF_039832195_05770 or (CLOINNGCF_039832195_03435 and CLOINNGCF_039832195_06360 and CLOINNGCF_039832195_06365).
- (2R,4S)-2-methyl-2,3,3,4-tetrahydroxytetrahydrofuran [cytosol] => (2R,4S)-2-methyl-2,3,3,4-tetrahydroxytetrahydrofuran [periplasm]. Quorum signal AI-2 exporter, encoded by CLOINNGCF_039832195_06260.
- D-Alanyl-D-alanine [periplasm] + ATP [cytosol] + H2O [cytosol] => ADP [cytosol] + D-Alanyl-D-alanine [cytosol] + H+ [cytosol] + Phosphate [cytosol]. D-alanyl-D-alanine (DalaDala) transport via ABC system (periplasm), encoded by CLOINNGCF_039832195_04585 or CLOINNGCF_039832195_04590 or (CLOINNGCF_039832195_04585 and CLOINNGCF_039832195_04590).
- L-Aspartate [periplasm] + ATP [cytosol] + H2O [cytosol] => ADP [cytosol] + L-Aspartate [cytosol] + H+ [cytosol] + Phosphate [cytosol]. L-aspartate transport via ABC system (periplasm) (EC 3.6.3.21), encoded by CLOINNGCF_039832195_16330.
- L-Aspartate [periplasm] + Succinate [cytosol] <=> L-Aspartate [cytosol] + Succinate [periplasm]. Succinate:aspartate antiporter (periplasm), encoded by CLOINNGCF_039832195_17140.
- Fumarate [periplasm] + Succinate [cytosol] <=> Fumarate [cytosol] + Succinate [periplasm]. Succinate:fumarate antiporter (periplasm), encoded by CLOINNGCF_039832195_17140.
- L-Malate [periplasm] + Succinate [cytosol] <=> L-Malate [cytosol] + Succinate [periplasm]. Succinate:malate antiporter (periplasm), encoded by CLOINNGCF_039832195_17140.
- ATP [cytosol] + Calcium [periplasm] + H2O [cytosol] => ADP [cytosol] + Calcium [cytosol] + H+ [cytosol] + Phosphate [cytosol]. Calcium transport via ABC system (periplasm) (EC 3.6.3.8), encoded by CLOINNGCF_039832195_06840.
- Cellobiose [extracellular space] + Phosphoenolpyruvate [cytosol] => 6-Phospho-beta-D-glucosyl-(1,4)-D-glucose [cytosol] + Pyruvate [cytosol]. Cellobiose transport via PEPPyr PTS, encoded by CLOINNGCF_039832195_14500 or (CLOINNGCF_039832195_04615 and CLOINNGCF_039832195_17305) or (CLOINNGCF_039832195_14995 and CLOINNGCF_039832195_15005) or (CLOINNGCF_039832195_04615 and CLOINNGCF_039832195_05790 and CLOINNGCF_039832195_17305) or (CLOINNGCF_039832195_04615 and CLOINNGCF_039832195_13125 and CLOINNGCF_039832195_17305 and CLOINNGCF_039832195_20535) or (CLOINNGCF_039832195_04615 and CLOINNGCF_039832195_13340 and CLOINNGCF_039832195_17305 and CLOINNGCF_039832195_20540).
- CO2 [periplasm] <=> CO2 [cytosol]. CO2 transporter via diffusion (periplasm), spontaneous (no gene).
- Carbon monoxide [periplasm] <=> Carbon monoxide [cytosol]. Co transport via diffusion (periplasm to cytosol), spontaneous (no gene).
- D-Alanine [periplasm] + ATP [cytosol] + H2O [cytosol] => ADP [cytosol] + D-Alanine [cytosol] + H+ [cytosol] + Phosphate [cytosol]. D-alanine transport via ABC peptide transporter, encoded by CLOINNGCF_039832195_02785.
- Ethanol [periplasm] <=> Ethanol [cytosol]. Ethanol reversible transport via diffusion (periplasm), spontaneous (no gene).
- Flavin adenine dinucleotide oxidized [cytosol] => Flavin adenine dinucleotide oxidized [periplasm]. FAD transporter, periplasm, encoded by CLOINNGCF_039832195_04735.
- Formaldehyde [periplasm] <=> Formaldehyde [cytosol]. Formaldehyde transport via diffusion (periplasm), spontaneous (no gene).
- Iron (Fe3+) [periplasm] + GTP [cytosol] + H2O [cytosol] => Iron (Fe3+) [cytosol] + GDP [cytosol] + H+ [cytosol] + Phosphate [cytosol]. Iron (III) transport via ABC system (GTP) (periplasm), encoded by CLOINNGCF_039832195_00215.
- FMN C17H19N4O9P [cytosol] => FMN C17H19N4O9P [periplasm]. FMN transporter, periplasm, encoded by CLOINNGCF_039832195_04735.
- D-Fructose [periplasm] + Phosphoenolpyruvate [cytosol] => D-Fructose 6-phosphate [cytosol] + Pyruvate [cytosol]. Fructose transport via PEP:Pyr PTS (f6p generating) (periplasm), encoded by CLOINNGCF_039832195_00520 and CLOINNGCF_039832195_17475.
- D-Fructose [periplasm] + Phosphoenolpyruvate [cytosol] => D-Fructose 1-phosphate [cytosol] + Pyruvate [cytosol]. D-fructose transport via PEP:Pyr PTS (periplasm), encoded by CLOINNGCF_039832195_02850 or (CLOINNGCF_039832195_02850 and CLOINNGCF_039832195_02980).
- Fumarate [periplasm] + 3 H+ [periplasm] => Fumarate [cytosol] + 3 H+ [cytosol]. Fumarate transport via proton symport (3 H) (periplasm), encoded by CLOINNGCF_039832195_17140.
- ATP [cytosol] + D-Galactose [periplasm] + H2O [cytosol] => ADP [cytosol] + D-Galactose [cytosol] + H+ [cytosol] + Phosphate [cytosol]. D-galactose transport via ABC system (periplasm) (EC 3.6.3.17), encoded by CLOINNGCF_039832195_09100 or (CLOINNGCF_039832195_09095 and CLOINNGCF_039832195_09100) or (CLOINNGCF_039832195_09100 and CLOINNGCF_039832195_13570).
- ATP [cytosol] + D-Glucose [periplasm] + H2O [cytosol] => ADP [cytosol] + D-Glucose [cytosol] + H+ [cytosol] + Phosphate [cytosol]. D-glucose transport via ABC system (periplasm) (EC 3.6.3.17), encoded by CLOINNGCF_039832195_06365 or (CLOINNGCF_039832195_09095 and CLOINNGCF_039832195_09100) or (CLOINNGCF_039832195_09100 and CLOINNGCF_039832195_13570).
- D-Glucose [periplasm] + Phosphoenolpyruvate [cytosol] => D-Glucose 6-phosphate [cytosol] + Pyruvate [cytosol]. D-glucose transport via PEP:Pyr PTS (periplasm), encoded by CLOINNGCF_039832195_14490 or (CLOINNGCF_039832195_00520 and CLOINNGCF_039832195_17475).
- Glycerol [cytosol] <=> Glycerol [periplasm]. Glycerol transport via channel (periplasm), spontaneous (no gene).
- Guanine [periplasm] + H+ [periplasm] => Guanine [cytosol] + H+ [cytosol]. Guanine transport in via proton symport (periplasm), encoded by CLOINNGCF_039832195_16870.
- H2O [periplasm] <=> H2O [cytosol]. H2O transport via diffusion (periplasm), spontaneous (no gene).
- Hydrogen [periplasm] <=> Hydrogen [cytosol]. Hydrogen transport diffusion (periplasm), spontaneous (no gene).
- H+ [periplasm] + Hypoxanthine [periplasm] => H+ [cytosol] + Hypoxanthine [cytosol]. Hypoxanthine transport in via proton symport (periplasm), encoded by CLOINNGCF_039832195_16870.
- Hypoxanthine [periplasm] <=> Hypoxanthine [cytosol]. Hypoxanthine transport (periplasm), no gene assigned.
- H+ [periplasm] + Lactose [cytosol] => H+ [cytosol] + Lactose [periplasm]. Lactose transport via proton aniport (periplasm), encoded by CLOINNGCF_039832195_14730.
- 2(alpha-D-Mannosyl)-D-glycerate [periplasm] + Phosphoenolpyruvate [cytosol] => 2(alpha-D-Mannosyl-6-phosphate)-D-glycerate [cytosol] + Pyruvate [cytosol]. 2-O-alpha-mannosyl-D-glycerate transport via PEP:Pyr PTS (periplasm), encoded by CLOINNGCF_039832195_19385.
- Methanol [periplasm] <=> Methanol [cytosol]. Methanol reversible transport via diffusion (periplasm), spontaneous (no gene).
- H+ [periplasm] + Magnesium [periplasm] => H+ [cytosol] + Magnesium [cytosol]. Magnesium transport in via proton symport (periplasm), encoded by CLOINNGCF_039832195_07325.
- Manganese [cytosol] => Manganese [periplasm]. Manganese transport in via permease (no H+), encoded by CLOINNGCF_039832195_19500.
- D-Mannitol [periplasm] + Phosphoenolpyruvate [cytosol] => D-Mannitol 1-phosphate [cytosol] + Pyruvate [cytosol]. Mannitol transport via PEP:Pyr PTS (periplasm), encoded by CLOINNGCF_039832195_14595 or (CLOINNGCF_039832195_02140 and CLOINNGCF_039832195_02145) or (CLOINNGCF_039832195_04335 and CLOINNGCF_039832195_19410).
- ATP [cytosol] + H2O [cytosol] + 1,2-dihexadecanoyl-sn-glycerol 3-phosphate [cytosol] => ADP [cytosol] + H+ [cytosol] + 1,2-dihexadecanoyl-sn-glycerol 3-phosphate [periplasm] + Phosphate [cytosol]. Phosphatidate transport via ABC system (n-C16:0, periplasm), encoded by CLOINNGCF_039832195_01920 or CLOINNGCF_039832195_08425 or CLOINNGCF_039832195_20055.
- ATP [cytosol] + H2O [cytosol] + Phosphatidylglycerol (dihexadecanoyl, n-C16:0) [cytosol] => ADP [cytosol] + H+ [cytosol] + Phosphatidylglycerol (dihexadecanoyl, n-C16:0) [periplasm] + Phosphate [cytosol]. Phosphatidylglycerol transport via ABC system (n-C16:0, periplasm), encoded by CLOINNGCF_039832195_01920 or CLOINNGCF_039832195_08425 or CLOINNGCF_039832195_20055.
- ATP [cytosol] + H2O [cytosol] + Phosphatidylglycerophosphate (dihexadecanoyl, n-C16:0) [cytosol] => ADP [cytosol] + H+ [cytosol] + Phosphatidylglycerophosphate (dihexadecanoyl, n-C16:0) [periplasm] + Phosphate [cytosol]. Phosphatidylglycerophosphate transport via ABC system (n-C16:0, periplasm), encoded by CLOINNGCF_039832195_01920 or CLOINNGCF_039832195_08425 or CLOINNGCF_039832195_20055.
- ATP [cytosol] + H2O [cytosol] + L-Prolinylglycine [periplasm] => ADP [cytosol] + H+ [cytosol] + Phosphate [cytosol] + L-Prolinylglycine [cytosol]. L-Prolinylglycine (Pro-Gly) transport via ABC system (periplasm), encoded by CLOINNGCF_039832195_04585 or CLOINNGCF_039832195_04590 or (CLOINNGCF_039832195_04585 and CLOINNGCF_039832195_04590).
- ATP [cytosol] + H2O [cytosol] + Putrescine [periplasm] => ADP [cytosol] + H+ [cytosol] + Phosphate [cytosol] + Putrescine [cytosol]. Putrescine transport via ABC system (periplasm) (EC 3.6.3.31), encoded by CLOINNGCF_039832195_06365.
- 3 Hydroxy 4Z decenic acid [periplasm] <=> 3 Hydroxy 4Z decenic acid [cytosol]. R 3 Hydroxy acid transport diffusion C101   periplasm, no gene assigned.
- 3 Hydroxydodecanoic acid [periplasm] <=> 3 Hydroxydodecanoic acid [cytosol]. R 3 Hydroxy acid transport diffusion C120   periplasm, no gene assigned.
- Cadmium [cytosol] + H+ [periplasm] + Potassium [periplasm] => Cadmium [periplasm] + H+ [cytosol] + Potassium [cytosol]. Cadmium (Cd+2) transport out via proton antiport (periplasm), encoded by CLOINNGCF_039832195_18235.
- Potassium [cytosol] + Ammonium [periplasm] => Potassium [periplasm] + Ammonium [cytosol]. Ammonium transport out via K+ antiport (periplasm), no gene assigned.
- Co2+ [cytosol] + H+ [periplasm] + Potassium [periplasm] => Co2+ [periplasm] + H+ [cytosol] + Potassium [cytosol]. Cobalt transport out via proton antiporter (periplasm), encoded by CLOINNGCF_039832195_18235.
- Fe2+ [cytosol] + H+ [periplasm] + Potassium [periplasm] => Fe2+ [periplasm] + H+ [cytosol] + Potassium [cytosol]. Iron(II) transport out via antiport (periplasm), encoded by CLOINNGCF_039832195_18235.
- Fe2+ [periplasm] + GTP [cytosol] + H2O [cytosol] => Fe2+ [cytosol] + GDP [cytosol] + H+ [cytosol] + Phosphate [cytosol]. Iron (II) transport via ABC system (GTP) (periplasm), encoded by CLOINNGCF_039832195_00215 or CLOINNGCF_039832195_00930.
- ATP [cytosol] + H2O [cytosol] + Potassium [periplasm] => ADP [cytosol] + H+ [periplasm] + Potassium [cytosol] + Phosphate [cytosol]. H+/K+ gastric/non-gastric P-ATPase and ABC ATPase (periplasm) (EC 3.6.3.10, 3.6.3.12), encoded by CLOINNGCF_039832195_07260 and CLOINNGCF_039832195_07265.
- H+ [periplasm] + Potassium [periplasm] + Nickel [cytosol] => H+ [cytosol] + Potassium [cytosol] + Nickel [periplasm]. Nickel transport out via antiport (periplasm), encoded by CLOINNGCF_039832195_18235.
- H+ [periplasm] + Potassium [periplasm] + Zinc [cytosol] => H+ [cytosol] + Potassium [cytosol] + Zinc [periplasm]. Zinc transport out via antiport (periplasm), encoded by CLOINNGCF_039832195_18235.
- ATP [cytosol] + Chromate [periplasm] + H2O [cytosol] => ADP [cytosol] + Chromate [cytosol] + H+ [cytosol] + Phosphate [cytosol]. Chromate transport via ABC system (periplasm), encoded by CLOINNGCF_039832195_03430 or CLOINNGCF_039832195_19360.
- Chromate [cytosol] + H+ [periplasm] => Chromate [periplasm] + H+ [cytosol]. Chromate transport out via proton antiport (cytoplasm to periplasm), encoded by CLOINNGCF_039832195_12085.
- ATP [cytosol] + L-Cysteine [cytosol] + H2O [cytosol] => ADP [cytosol] + L-Cysteine [periplasm] + H+ [cytosol] + Phosphate [cytosol]. L-cysteine export via ABC system (cytoplasm to periplasm) (EC 3.6.3.21), encoded by CLOINNGCF_039832195_00565.
- ATP [cytosol] + L-Cysteine [periplasm] + H2O [cytosol] => ADP [cytosol] + L-Cysteine [cytosol] + H+ [cytosol] + Phosphate [cytosol]. L-cysteine uptake via ABC system (periplasm) (EC 3.6.3.21), encoded by CLOINNGCF_039832195_06700 or CLOINNGCF_039832195_16210.
- L-Cysteine [cytosol] => L-Cysteine [periplasm]. L-cysteine export via facilitated transport, encoded by CLOINNGCF_039832195_10775 or CLOINNGCF_039832195_18375.
- ATP [cytosol] + Reduced glutathione [cytosol] + H2O [cytosol] => ADP [cytosol] + Reduced glutathione [periplasm] + H+ [cytosol] + Phosphate [cytosol]. Glutathione export via ABC system (cytoplasm to periplasm), encoded by CLOINNGCF_039832195_00565 or CLOINNGCF_039832195_07395.
- ATP [cytosol] + Reduced glutathione [periplasm] + H2O [cytosol] => ADP [cytosol] + Reduced glutathione [cytosol] + H+ [cytosol] + Phosphate [cytosol]. Reduced glutathione via ABC system (periplasm), encoded by CLOINNGCF_039832195_04590.
- ATP [cytosol] + H2O [cytosol] + L-Valine [periplasm] => ADP [cytosol] + H+ [cytosol] + Phosphate [cytosol] + L-Valine [cytosol]. L-valine transport via ABC system (periplasm), encoded by CLOINNGCF_039832195_02780 or CLOINNGCF_039832195_02785 or (CLOINNGCF_039832195_02770 and CLOINNGCF_039832195_02780) or (CLOINNGCF_039832195_02780 and CLOINNGCF_039832195_02785) or (CLOINNGCF_039832195_02770 and CLOINNGCF_039832195_02780 and CLOINNGCF_039832195_02785).
- H+ [periplasm] + L-Valine [cytosol] => H+ [cytosol] + L-Valine [periplasm]. L-valine transport out via proton antiport (periplasm), encoded by CLOINNGCF_039832195_04255.
- H+ [periplasm] + L-Valine [periplasm] => H+ [cytosol] + L-Valine [cytosol]. L-valine reversible transport via proton symport (periplasm), encoded by CLOINNGCF_039832195_04255.

Subsystem: Transport, Inner Membrane